Organism: Bos taurus
Category: Metabolic

Description:
A triglyceride (TG, triacylglycerol, TAG, or triacylglyceride) is an ester derived from glycerol and three fatty acids. Triglycerides are the main constituents of body fat in humans and other animals, as well as vegetable fat. They are also present in the blood to enable the bidirectional transference of adipose fat and blood glucose from the liver, and are a major component of human skin oils (Wikipedia). De novo biosynthesis of triglycerides is also known as the phosphatidic acid pathway, and it is mainly associated with the liver and adipose tissue. All membrane-localized enzymes are coloured dark green in the image. First, dihydroxyacetone phosphate (or glycerone phosphate) from glycolysis is used by the cytosolic enzyme glycerol-3-phosphate dehydrogenase [NAD(+)] to synthesize sn-glycerol 3-phosphate. Second, the mitochondrial outer membrane enzyme glycerol-3-phosphate acyltransferase esterifies an acyl-group to the sn-1 position of sn-glycerol 3-phosphate to form 1-acyl-sn-glycerol 3-phosphate (lysophosphatidic acid or LPA). The next three steps are localized to the endoplasmic reticulum membrane. The enzyme 1-acyl-sn-glycerol-3-phosphate acyltransferase converts LPA into phosphatidic acid (1,2-diacyl-sn-glycerol 3-phosphate) by esterifying an acyl-group to the sn-2 position of the glycerol backbone. Next, magnesium-dependent phosphatidate phosphatase catalyzes the conversion of phosphatidic acid into diacylglycerol. Last, the enzyme diacylglycerol O-acyltransferase synthesizes triacylglycerol from diacylglycerol and a fatty acyl-CoA.

Proteins:
Glycerol-3-phosphate dehydrogenase [NAD(+)], cytoplasmic (GPD1, Q5EA88); Dihydroxyacetone phosphate acyltransferase (GNPAT, A4IF87); Lipin 1 (LPIN1, E1BPE8); Diacylglycerol O-acyltransferase 1 (DGAT1, Q8MK44); 1-acyl-sn-glycerol-3-phosphate acyltransferase alpha (AGPAT1, Q95JH2)

Metabolites:
Clupanodonoyl-CoA; Coenzyme A; DG(22:5(7Z,10Z,13Z,16Z,19Z)/22:6(4Z,7Z,10Z,13Z,16Z,19Z)/0:0); Dihydroxyacetone phosphate; Docosahexaenoyl-CoA; Glycerol 3-phosphate; Hydrogen Ion; LPA(22:5(7Z,10Z,13Z,16Z,19Z)/0:0); NAD; NADH; PA(22:5(7Z,10Z,13Z,16Z,19Z)/22:6(4Z,7Z,10Z,13Z,16Z,19Z)); Phosphate; TG(22:5(7Z,10Z,13Z,16Z,19Z)/22:6(4Z,7Z,10Z,13Z,16Z,19Z)/22:6(4Z,7Z,10Z,13Z,16Z,19Z)); Water

Reactions:
1. NADH + Dihydroxyacetone phosphate + Hydrogen Ion => NAD + Glycerol 3-phosphate; enzyme: Glycerol-3-phosphate dehydrogenase [NAD(+)], cytoplasmic (GPD1)
2. Clupanodonoyl-CoA + Glycerol 3-phosphate => Coenzyme A + LPA(22:5(7Z,10Z,13Z,16Z,19Z)/0:0); enzyme: Dihydroxyacetone phosphate acyltransferase (GNPAT)
3. Transport: LPA(22:5(7Z,10Z,13Z,16Z,19Z)/0:0) [Mitochondrial Outer Membrane] => LPA(22:5(7Z,10Z,13Z,16Z,19Z)/0:0) [Endoplasmic Reticulum Membrane]
4. Docosahexaenoyl-CoA + LPA(22:5(7Z,10Z,13Z,16Z,19Z)/0:0) => Coenzyme A + PA(22:5(7Z,10Z,13Z,16Z,19Z)/22:6(4Z,7Z,10Z,13Z,16Z,19Z)); enzyme: 1-acyl-sn-glycerol-3-phosphate acyltransferase alpha (AGPAT1)
5. Water + PA(22:5(7Z,10Z,13Z,16Z,19Z)/22:6(4Z,7Z,10Z,13Z,16Z,19Z)) => DG(22:5(7Z,10Z,13Z,16Z,19Z)/22:6(4Z,7Z,10Z,13Z,16Z,19Z)/0:0) + Phosphate; enzyme: Lipin 1 (LPIN1)
6. Docosahexaenoyl-CoA + DG(22:5(7Z,10Z,13Z,16Z,19Z)/22:6(4Z,7Z,10Z,13Z,16Z,19Z)/0:0) => Coenzyme A + TG(22:5(7Z,10Z,13Z,16Z,19Z)/22:6(4Z,7Z,10Z,13Z,16Z,19Z)/22:6(4Z,7Z,10Z,13Z,16Z,19Z)); enzyme: Diacylglycerol O-acyltransferase 1 (DGAT1)

Linked pathways:
Glycolysis via Dihydroxyacetone phosphate

Pathway: De Novo Triacylglycerol Biosynthesis TG(22:5(7Z,10Z,13Z,16Z,19Z)/22:6(4Z,7Z,10Z,13Z,16Z,19Z)/22:6(4Z,7Z,10Z,13Z,16Z,19Z)) (SMP0077135, PW078151)